One subsystem of eciML1515-basic (HanhanXioyoge/ECOMAP), a genome-scale metabolic model of Escherichia coli str. K-12 substr. MG1655: 427 reactions and 299 genes (part 3 of 3).
The model file names no subsystems; reactions are grouped by the subsystem or pathway that their identifiers have in BiGG, VMH, KEGG or MetaCyc, so a group may be only a fragment of its pathway.

277. Malate transport via proton symport (3 H) (periplasm)
   3 H+ [periplasm] + L-Malate [periplasm] + 0.488793 prot_pool [cytosol] -> 3 H+ [cytosol] + L-Malate [cytosol]
   Genes: dcuB or dcuA

278. Succinate:D-tartrate antiporter (periplasm)
   Succinate [cytosol] + D-tartrate [periplasm] + 0.512126 prot_pool [cytosol] -> Succinate [periplasm] + D-tartrate [cytosol]
   Genes: dcuB

279. Succintate transport via proton symport (3 H) (periplasm)
   3 H+ [periplasm] + Succinate [periplasm] + 0.488793 prot_pool [cytosol] -> 3 H+ [cytosol] + Succinate [cytosol]
   Genes: dcuB or dcuA

280. Tartrate/succinate antiporter (periplasm)
   Succinate [cytosol] + L-tartrate [periplasm] + 0.565235 prot_pool [cytosol] -> Succinate [periplasm] + L-tartrate [cytosol]
   Genes: ttdT

281. Succinate:D-tartrate antiporter (periplasm) (reversible)
   Succinate [periplasm] + D-tartrate [cytosol] + 0.512126 prot_pool [cytosol] -> Succinate [cytosol] + D-tartrate [periplasm]
   Genes: dcuB

282. D-tartrate transport via proton symport (3 H) (periplasm)
   3 H+ [periplasm] + D-tartrate [periplasm] + 0.512126 prot_pool [cytosol] -> 3 H+ [cytosol] + D-tartrate [cytosol]
   Genes: dcuB

283. Tartrate/succinate antiporter (periplasm) (reversible)
   Succinate [periplasm] + L-tartrate [cytosol] + 0.565235 prot_pool [cytosol] -> Succinate [cytosol] + L-tartrate [periplasm]
   Genes: ttdT

284. Butyrate transport via proton symport, reversible (periplasm)
   Butyrate (n-C4:0) [periplasm] + H+ [periplasm] + 0.507778 prot_pool [cytosol] -> Butyrate (n-C4:0) [cytosol] + H+ [cytosol]
   Genes: atoE

285. Butyrate transport via proton symport, reversible (periplasm) (reversible)
   Butyrate (n-C4:0) [cytosol] + H+ [cytosol] + 0.507778 prot_pool [cytosol] -> Butyrate (n-C4:0) [periplasm] + H+ [periplasm]
   Genes: atoE

286. Lysine/Cadaverine antiporter (periplasm)
   1,5-Diaminopentane [cytosol] + H+ [periplasm] + L-Lysine [periplasm] + 0.498558 prot_pool [cytosol] -> 1,5-Diaminopentane [periplasm] + H+ [cytosol] + L-Lysine [cytosol]
   Genes: cadB

287. L-lysine transport out via proton antiport (cytoplasm to periplasm)
   H+ [periplasm] + L-Lysine [cytosol] + 0.247607 prot_pool [cytosol] -> H+ [cytosol] + L-Lysine [periplasm]
   Genes: argO or lysO

288. L-lysine transport via ABC system (periplasm), EC 3.6.3.21
   ATP [cytosol] + H2O [cytosol] + L-Lysine [periplasm] + 5.62581 prot_pool [cytosol] -> ADP [cytosol] + H+ [cytosol] + L-Lysine [cytosol] + Phosphate [cytosol]
   Genes: hisQ and hisP and argT and hisM

289. L-lysine transport in via proton symport (periplasm)
   H+ [periplasm] + L-Lysine [periplasm] + 0.572393 prot_pool [cytosol] -> H+ [cytosol] + L-Lysine [cytosol]
   Genes: lysP

290. Choline transport via ABC system (periplasm)
   ATP [cytosol] + Choline [periplasm] + H2O [cytosol] + 0.631832 prot_pool [cytosol] -> ADP [cytosol] + Choline [cytosol] + H+ [cytosol] + Phosphate [cytosol]
   Genes: yehX and yehW and osmF and yehY

291. Choline transport via proton antiport (periplasm)
   Choline [cytosol] + H+ [periplasm] + 0.255513 prot_pool [cytosol] -> Choline [periplasm] + H+ [cytosol]
   Genes: emrE

292. Choline transport via proton symport (periplasm)
   Choline [periplasm] + H+ [periplasm] + 0.564968 prot_pool [cytosol] -> Choline [cytosol] + H+ [cytosol]
   Genes: betT or yeaV

293. D-carnitine transport via ABC system (periplasm)
   ATP [cytosol] + D-Carnitine [periplasm] + H2O [cytosol] + 1.77799 prot_pool [cytosol] -> ADP [cytosol] + D-Carnitine [cytosol] + H+ [cytosol] + Phosphate [cytosol]
   Genes: proX and proV and proW

294. D-carnitine outward transport (H+ antiport) (reversible)
   D-Carnitine [cytosol] + H+ [cytosol] + 0.585962 prot_pool [cytosol] -> D-Carnitine [periplasm] + H+ [periplasm]
   Genes: proP

295. D-carnitine outward transport (H+ antiport)
   D-Carnitine [periplasm] + H+ [periplasm] + 0.585962 prot_pool [cytosol] -> D-Carnitine [cytosol] + H+ [cytosol]
   Genes: proP

296. L-carnitine/D-carnitine antiporter (periplasm)
   D-Carnitine [cytosol] + L-Carnitine [periplasm] + 0.604562 prot_pool [cytosol] -> D-Carnitine [periplasm] + L-Carnitine [cytosol]
   Genes: caiT

297. L-carnitine outward transport (H+ antiport) (reversible)
   L-Carnitine [cytosol] + H+ [cytosol] + 0.585962 prot_pool [cytosol] -> L-Carnitine [periplasm] + H+ [periplasm]
   Genes: proP

298. L-carnitine transport via ABC system (periplasm)
   ATP [cytosol] + L-Carnitine [periplasm] + H2O [cytosol] + 1.77976 prot_pool [cytosol] -> ADP [cytosol] + L-Carnitine [cytosol] + H+ [cytosol] + Phosphate [cytosol]
   Genes: proX and proV and proW

299. L-carnitine outward transport (H+ antiport)
   L-Carnitine [periplasm] + H+ [periplasm] + 0.585962 prot_pool [cytosol] -> L-Carnitine [cytosol] + H+ [cytosol]
   Genes: proP

300. Carnitine/butyrobetaine antiporter (periplasm)
   L-Carnitine [periplasm] + Gamma-butyrobetaine [cytosol] + 0.604562 prot_pool [cytosol] -> L-Carnitine [cytosol] + Gamma-butyrobetaine [periplasm]
   Genes: caiT

301. Crotonobetaine transport via ABC system (periplasm)
   ATP [cytosol] + Crotonobetaine [periplasm] + H2O [cytosol] + 0.725178 prot_pool [cytosol] -> ADP [cytosol] + Crotonobetaine [cytosol] + H+ [cytosol] + Phosphate [cytosol]
   Genes: proW and proV and proX

302. Cronobetaine outward transport (H+ antiport) (reversible)
   Crotonobetaine [cytosol] + H+ [cytosol] + 0.585962 prot_pool [cytosol] -> Crotonobetaine [periplasm] + H+ [periplasm]
   Genes: proP

303. Cronobetaine outward transport (H+ antiport)
   Crotonobetaine [periplasm] + H+ [periplasm] + 0.585962 prot_pool [cytosol] -> Crotonobetaine [cytosol] + H+ [cytosol]
   Genes: proP

304. L-cysteine export via ABC system (cytoplasm to periplasm), EC 3.6.3.21
   ATP [cytosol] + L-Cysteine [cytosol] + H2O [cytosol] + 4.51557 prot_pool [cytosol] -> ADP [cytosol] + L-Cysteine [periplasm] + H+ [cytosol] + Phosphate [cytosol]
   Genes: cydD and cydC

305. L-cysteine uptake via ABC system (periplasm), EC 3.6.3.21
   ATP [cytosol] + L-Cysteine [periplasm] + H2O [cytosol] + 3.43315 prot_pool [cytosol] -> ADP [cytosol] + L-Cysteine [cytosol] + H+ [cytosol] + Phosphate [cytosol]
   Genes: tcyL and tcyJ and tcyN

306. L-cysteine export via facilitated transport
   L-Cysteine [cytosol] + 0.227009 prot_pool [cytosol] -> L-Cysteine [periplasm]
   Genes: eamB or eamA

307. Cytidine transport in via proton symport (periplasm)
   Cytidine [periplasm] + H+ [periplasm] + 0.464487 prot_pool [cytosol] -> Cytidine [cytosol] + H+ [cytosol]
   Genes: nupC or nupG

308. Cytidine transport in via proton symport (periplasm) (reversible)
   Cytidine [cytosol] + H+ [cytosol] + 0.492949 prot_pool [cytosol] -> Cytidine [periplasm] + H+ [periplasm]
   Genes: xapB

309. Cytidine transport in via proton symport (periplasm)
   Cytidine [periplasm] + H+ [periplasm] + 0.492949 prot_pool [cytosol] -> Cytidine [cytosol] + H+ [cytosol]
   Genes: xapB

310. 2-dehydro-3-deoxy-D-gluconate transport via proton symport, reversible (periplasm)
   2-Dehydro-3-deoxy-D-gluconate [periplasm] + H+ [periplasm] + 0.359712 prot_pool [cytosol] -> 2-Dehydro-3-deoxy-D-gluconate [cytosol] + H+ [cytosol]
   Genes: kdgT

311. 2-dehydro-3-deoxy-D-gluconate transport via proton symport, reversible (periplasm) (reversible)
   2-Dehydro-3-deoxy-D-gluconate [cytosol] + H+ [cytosol] + 0.359712 prot_pool [cytosol] -> 2-Dehydro-3-deoxy-D-gluconate [periplasm] + H+ [periplasm]
   Genes: kdgT

312. D-xylonate reversible tranposrt (periplasm)
   D-Xylonate [periplasm] -> D-Xylonate [cytosol]

313. D-xylonate reversible tranposrt (periplasm) (reversible)
   D-Xylonate [cytosol] -> D-Xylonate [periplasm]

314. D-lactate transport via proton symport (periplasm)
   H+ [periplasm] + D-Lactate [periplasm] + 0.629487 prot_pool [cytosol] -> H+ [cytosol] + D-Lactate [cytosol]
   Genes: lldP or glcA

315. D-lactate transport via proton symport (periplasm) (reversible)
   H+ [cytosol] + D-Lactate [cytosol] + 0.629487 prot_pool [cytosol] -> H+ [periplasm] + D-Lactate [periplasm]
   Genes: lldP or glcA

316. Formate transport via proton symport (uptake only, periplasm)
   Formate [periplasm] + H+ [periplasm] + 0.326549 prot_pool [cytosol] -> Formate [cytosol] + H+ [cytosol]
   Genes: focA or focB

317. Formate transport via diffusion (cytoplasm to periplasm)
   Formate [cytosol] -> Formate [periplasm]
   Genes: focA or focB

318. D-fructuronate transport via proton symport, reversible (periplasm)
   D-Fructuronate [periplasm] + H+ [periplasm] + 0.503611 prot_pool [cytosol] -> D-Fructuronate [cytosol] + H+ [cytosol]
   Genes: gntP

319. D-fructuronate transport via proton symport, reversible (periplasm) (reversible)
   D-Fructuronate [cytosol] + H+ [cytosol] + 0.503611 prot_pool [cytosol] -> D-Fructuronate [periplasm] + H+ [periplasm]
   Genes: gntP

320. L-fucose transport via proton symport (periplasm)
   L-Fucose [periplasm] + H+ [periplasm] + 0.507959 prot_pool [cytosol] -> L-Fucose [cytosol] + H+ [cytosol]
   Genes: fucP

321. L-fucose transport via proton symport (periplasm) (reversible)
   L-Fucose [cytosol] + H+ [cytosol] + 0.507959 prot_pool [cytosol] -> L-Fucose [periplasm] + H+ [periplasm]
   Genes: fucP

322. D-galactarte transport via proton symport, reversible (periplasm)
   D-Galactarate [periplasm] + H+ [periplasm] + 0.5236 prot_pool [cytosol] -> D-Galactarate [cytosol] + H+ [cytosol]
   Genes: gudP or garP

323. D-galactarte transport via proton symport, reversible (periplasm) (reversible)
   D-Galactarate [cytosol] + H+ [cytosol] + 0.5236 prot_pool [cytosol] -> D-Galactarate [periplasm] + H+ [periplasm]
   Genes: gudP or garP

324. D-galacturonate transport via proton symport, reversible (periplasm)
   D-Galacturonate [periplasm] + H+ [periplasm] + 0.500983 prot_pool [cytosol] -> D-Galacturonate [cytosol] + H+ [cytosol]
   Genes: exuT

325. D-galacturonate transport via proton symport, reversible (periplasm) (reversible)
   D-Galacturonate [cytosol] + H+ [cytosol] + 0.500983 prot_pool [cytosol] -> D-Galacturonate [periplasm] + H+ [periplasm]
   Genes: exuT

326. D-gluconate transport via proton symport, reversible (periplasm)
   D-Gluconate [periplasm] + H+ [periplasm] + 0.4911 prot_pool [cytosol] -> D-Gluconate [cytosol] + H+ [cytosol]
   Genes: gntP or gntU or gntT or idnT

327. D-gluconate transport via proton symport, reversible (periplasm) (reversible)
   D-Gluconate [cytosol] + H+ [cytosol] + 0.4911 prot_pool [cytosol] -> D-Gluconate [periplasm] + H+ [periplasm]
   Genes: gntP or gntU or gntT or idnT

328. D-glucarate transport via proton symport, reversible (periplasm)
   D-Glucarate [periplasm] + H+ [periplasm] + 0.5236 prot_pool [cytosol] -> D-Glucarate [cytosol] + H+ [cytosol]
   Genes: garP or gudP

329. D-glucarate transport via proton symport, reversible (periplasm) (reversible)
   D-Glucarate [cytosol] + H+ [cytosol] + 0.5236 prot_pool [cytosol] -> D-Glucarate [periplasm] + H+ [periplasm]
   Genes: garP or gudP

330. D-glucuronate transport via proton symport, reversible (periplasm)
   D-Glucuronate [periplasm] + H+ [periplasm] + 0.359712 prot_pool [cytosol] -> D-Glucuronate [cytosol] + H+ [cytosol]
   Genes: kdgT or exuT

331. D-glucuronate transport via proton symport, reversible (periplasm) (reversible)
   D-Glucuronate [cytosol] + H+ [cytosol] + 0.359712 prot_pool [cytosol] -> D-Glucuronate [periplasm] + H+ [periplasm]
   Genes: kdgT or exuT

332. Glycine betaine transport via ABC system (periplasm)
   ATP [cytosol] + Glycine betaine [periplasm] + H2O [cytosol] + 0.272144 prot_pool [cytosol] -> ADP [cytosol] + Glycine betaine [cytosol] + H+ [cytosol] + Phosphate [cytosol]
   Genes: (osmF and yehX and yehY and yehW) or (proV and proX and proW)

333. Glycine betaine transport via proton antiport (periplasm)
   Glycine betaine [cytosol] + H+ [periplasm] + 0.255513 prot_pool [cytosol] -> Glycine betaine [periplasm] + H+ [cytosol]
   Genes: emrE

334. Glycine betaine transport via proton symport (periplasm)
   Glycine betaine [periplasm] + H+ [periplasm] + 0.564968 prot_pool [cytosol] -> Glycine betaine [cytosol] + H+ [cytosol]
   Genes: yeaV or proP

335. D-glycerate transport via proton symport, reversible (periplasm)
   (R)-Glycerate [periplasm] + H+ [periplasm] + 0.5236 prot_pool [cytosol] -> (R)-Glycerate [cytosol] + H+ [cytosol]
   Genes: garP or gudP

336. D-glycerate transport via proton symport, reversible (periplasm) (reversible)
   (R)-Glycerate [cytosol] + H+ [cytosol] + 0.5236 prot_pool [cytosol] -> (R)-Glycerate [periplasm] + H+ [periplasm]
   Genes: garP or gudP

337. Glycolate transport via proton symport, reversible (periplasm)
   Glycolate [periplasm] + H+ [periplasm] + 0.629487 prot_pool [cytosol] -> Glycolate [cytosol] + H+ [cytosol]
   Genes: lldP or glcA

338. Glycolate transport via proton symport, reversible (periplasm) (reversible)
   Glycolate [cytosol] + H+ [cytosol] + 0.629487 prot_pool [cytosol] -> Glycolate [periplasm] + H+ [periplasm]
   Genes: lldP or glcA

339. Glycolate transport via sodium symport (periplasm)
   Glycolate [periplasm] + Sodium [periplasm] + 0.632447 prot_pool [cytosol] -> Glycolate [cytosol] + Sodium [cytosol]
   Genes: actP

340. Glycerol transport via channel (periplasm)
   Glycerol [cytosol] + 0.318162 prot_pool [cytosol] -> Glycerol [periplasm]
   Genes: glpF

341. Glycerol transport via channel (periplasm) (reversible)
   Glycerol [periplasm] + 0.318162 prot_pool [cytosol] -> Glycerol [cytosol]
   Genes: glpF

342. Glycine transport in via proton symport (periplasm)
   Glycine [periplasm] + H+ [periplasm] + 0.551923 prot_pool [cytosol] -> Glycine [cytosol] + H+ [cytosol]
   Genes: yeaV or cycA

343. Glycine transport via facillitated diffusion
   Glycine [cytosol] <-> Glycine [periplasm]
   Genes: glpF

344. Glycine transport in via sodium symport (periplasm)
   Glycine [periplasm] + Sodium [periplasm] + 0.551955 prot_pool [cytosol] -> Glycine [cytosol] + Sodium [cytosol]
   Genes: yaaJ

345. Guanosine transport in via proton symport (periplasm)
   Guanosine [periplasm] + H+ [periplasm] + 0.495609 prot_pool [cytosol] -> Guanosine [cytosol] + H+ [cytosol]
   Genes: nupG

346. Guanosine transport out via proton antiport (periplasm)
   Guanosine [cytosol] + H+ [periplasm] + 0.44703 prot_pool [cytosol] -> Guanosine [periplasm] + H+ [cytosol]
   Genes: nepI

347. Glutathione export via ABC system (cytoplasm to periplasm)
   ATP [cytosol] + Reduced glutathione [cytosol] + H2O [cytosol] + 2.18576 prot_pool [cytosol] -> ADP [cytosol] + Reduced glutathione [periplasm] + H+ [cytosol] + Phosphate [cytosol]
   Genes: cydC and cydD

348. Reduced glutathione via ABC system (periplasm)
   ATP [cytosol] + Reduced glutathione [periplasm] + H2O [cytosol] + 1.81215 prot_pool [cytosol] -> ADP [cytosol] + Reduced glutathione [cytosol] + H+ [cytosol] + Phosphate [cytosol]
   Genes: gsiC and gsiB and gsiA and gsiD

349. 3-hydroxycinnamic acid transport via proton symport, reversible (periplasm)
   3-hydroxycinnamic acid [periplasm] + H+ [periplasm] + 0.443921 prot_pool [cytosol] -> 3-hydroxycinnamic acid [cytosol] + H+ [cytosol]
   Genes: mhpT

350. 3-hydroxycinnamic acid transport via proton symport, reversible (periplasm) (reversible)
   3-hydroxycinnamic acid [cytosol] + H+ [cytosol] + 0.443921 prot_pool [cytosol] -> 3-hydroxycinnamic acid [periplasm] + H+ [periplasm]
   Genes: mhpT

351. Hexanoate transport via proton symport, reversible (periplasm)
   H+ [periplasm] + Hexanoate (n-C6:0) [periplasm] + 0.507778 prot_pool [cytosol] -> H+ [cytosol] + Hexanoate (n-C6:0) [cytosol]
   Genes: atoE

352. Hexanoate transport via proton symport, reversible (periplasm) (reversible)
   H+ [cytosol] + Hexanoate (n-C6:0) [cytosol] + 0.507778 prot_pool [cytosol] -> H+ [periplasm] + Hexanoate (n-C6:0) [periplasm]
   Genes: atoE

353. L-histidine transport via ABC system (periplasm), EC 3.6.3.21
   ATP [cytosol] + H2O [cytosol] + L-Histidine [periplasm] + 1.06622 prot_pool [cytosol] -> ADP [cytosol] + H+ [cytosol] + L-Histidine [cytosol] + Phosphate [cytosol]
   Genes: hisM and hisP and hisQ and hisJ

354. L-histidine reversible transport via proton symport (periplasm) (reversible)
   H+ [cytosol] + L-Histidine [cytosol] + 0.530876 prot_pool [cytosol] -> H+ [periplasm] + L-Histidine [periplasm]
   Genes: aroP

355. L-histidine reversible transport via proton symport (periplasm)
   H+ [periplasm] + L-Histidine [periplasm] + 0.530876 prot_pool [cytosol] -> H+ [cytosol] + L-Histidine [cytosol]
   Genes: aroP

356. 3-(3-hydroxyphenyl)propionate transport via proton symport, reversible (periplasm)
   3-(3-hydroxy-phenyl)propionate [periplasm] + H+ [periplasm] + 0.443921 prot_pool [cytosol] -> 3-(3-hydroxy-phenyl)propionate [cytosol] + H+ [cytosol]
   Genes: mhpT

357. 3-(3-hydroxyphenyl)propionate transport via proton symport, reversible (periplasm) (reversible)
   3-(3-hydroxy-phenyl)propionate [cytosol] + H+ [cytosol] + 0.443921 prot_pool [cytosol] -> 3-(3-hydroxy-phenyl)propionate [periplasm] + H+ [periplasm]
   Genes: mhpT

358. Hypoxanthine transport (periplasm)
   Hypoxanthine [periplasm] + 0.488365 prot_pool [cytosol] -> Hypoxanthine [cytosol]
   Genes: ghxP or ghxQ

359. Hypoxanthine transport (periplasm) (reversible)
   Hypoxanthine [cytosol] + 0.488365 prot_pool [cytosol] -> Hypoxanthine [periplasm]
   Genes: ghxP or ghxQ

360. L-idonate transport via proton symport, reversible (periplasm), EC 3.6.3
   H+ [periplasm] + L-Idonate [periplasm] + 0.491891 prot_pool [cytosol] -> H+ [cytosol] + L-Idonate [cytosol]
   Genes: idnT

361. L-idonate transport via proton symport, reversible (periplasm) (reversible), EC 3.6.3
   H+ [cytosol] + L-Idonate [cytosol] + 0.491891 prot_pool [cytosol] -> H+ [periplasm] + L-Idonate [periplasm]
   Genes: idnT

362. L-isoleucine transport via ABC system (periplasm)
   ATP [cytosol] + H2O [cytosol] + L-Isoleucine [periplasm] + 8.89167 prot_pool [cytosol] -> ADP [cytosol] + H+ [cytosol] + L-Isoleucine [cytosol] + Phosphate [cytosol]
   Genes: livM and livG and livJ and livH and livF

363. L-isoleucine transport out via proton antiport (periplasm)
   H+ [periplasm] + L-Isoleucine [cytosol] + 0.478397 prot_pool [cytosol] -> H+ [cytosol] + L-Isoleucine [periplasm]
   Genes: yjeH

364. L-isoleucine reversible transport via proton symport (periplasm)
   H+ [periplasm] + L-Isoleucine [periplasm] + 0.493686 prot_pool [cytosol] -> H+ [cytosol] + L-Isoleucine [cytosol]
   Genes: brnQ

365. Indole transport via proton symport, irreversible (periplasm)
   H+ [cytosol] + Indole [cytosol] + 2.20634 prot_pool [cytosol] -> H+ [periplasm] + Indole [periplasm]
   Genes: (acrF and acrE) and tolC

366. Indole transport via proton symport, reversible (periplasm)
   H+ [periplasm] + Indole [periplasm] + 0.473643 prot_pool [cytosol] -> H+ [cytosol] + Indole [cytosol]
   Genes: mtr

367. Inosine transport in via proton symport (periplasm)
   H+ [periplasm] + Inosine [periplasm] + 0.464487 prot_pool [cytosol] -> H+ [cytosol] + Inosine [cytosol]
   Genes: nupG or xapB or nupC

368. Inosine transport out via proton antiport (perisplasm)
   H+ [periplasm] + Inosine [cytosol] + 0.44703 prot_pool [cytosol] -> H+ [cytosol] + Inosine [periplasm]
   Genes: nepI

369. Lactose transport via proton aniport (periplasm)
   H+ [periplasm] + Lactose [cytosol] + 0.454466 prot_pool [cytosol] -> H+ [cytosol] + Lactose [periplasm]
   Genes: ydeA or setB or setA

370. Lactose transport via proton symport (periplasm)
   H+ [periplasm] + Lactose [periplasm] + 0.496827 prot_pool [cytosol] -> H+ [cytosol] + Lactose [cytosol]
   Genes: lacY

371. L-leucine transport via ABC system (periplasm)
   ATP [cytosol] + H2O [cytosol] + L-Leucine [periplasm] + 2.61439 prot_pool [cytosol] -> ADP [cytosol] + H+ [cytosol] + L-Leucine [cytosol] + Phosphate [cytosol]
   Genes: (livG and livJ and livH and livF and livM) or (livK and livM and livG and livH and livF)

372. L-leucine transport out via proton antiport (periplasm)
   H+ [periplasm] + L-Leucine [cytosol] + 0.247874 prot_pool [cytosol] -> H+ [cytosol] + L-Leucine [periplasm]
   Genes: leuE or yjeH

373. L-leucine reversible transport via proton symport (periplasm)
   H+ [periplasm] + L-Leucine [periplasm] + 0.493686 prot_pool [cytosol] -> H+ [cytosol] + L-Leucine [cytosol]
   Genes: brnQ

374. L-lactate reversible transport via proton symport (periplasm)
   H+ [periplasm] + L-Lactate [periplasm] + 0.629487 prot_pool [cytosol] -> H+ [cytosol] + L-Lactate [cytosol]
   Genes: lldP or glcA

375. L-lactate reversible transport via proton symport (periplasm) (reversible)
   H+ [cytosol] + L-Lactate [cytosol] + 0.629487 prot_pool [cytosol] -> H+ [periplasm] + L-Lactate [periplasm]
   Genes: lldP or glcA

376. Melibiose transport in via symport (periplasm)
   H+ [periplasm] + Melibiose [periplasm] + 0.496827 prot_pool [cytosol] -> H+ [cytosol] + Melibiose [cytosol]
   Genes: melB or lacY

377. Melibiose transport in via antiport (periplasm)
   H+ [periplasm] + Melibiose [cytosol] + 0.454466 prot_pool [cytosol] -> H+ [cytosol] + Melibiose [periplasm]
   Genes: ydeA

378. L-methionine transport via ABC system (periplasm)
   ATP [cytosol] + H2O [cytosol] + L-Methionine [periplasm] + 0.304035 prot_pool [cytosol] -> ADP [cytosol] + H+ [cytosol] + L-Methionine [cytosol] + Phosphate [cytosol]
   Genes: metI and metQ and metN

379. L-methionine tranport out via proton antiport (periplasm)
   H+ [periplasm] + L-Methionine [cytosol] + 0.247874 prot_pool [cytosol] -> H+ [cytosol] + L-Methionine [periplasm]
   Genes: leuE or yjeH

380. Manganese transport in via permease (no H+)
   Manganese [cytosol] + 0.214925 prot_pool [cytosol] -> Manganese [periplasm]
   Genes: mntP

381. Manganese (Mn+2) transport in via proton symport (periplasm)
   H+ [periplasm] + Manganese [periplasm] + 0.472158 prot_pool [cytosol] -> H+ [cytosol] + Manganese [cytosol]
   Genes: mntH

382. Phenylacetaldehyde reversible transport via proton symport (periplasm)
   H+ [periplasm] + Phenylacetaldehyde [periplasm] -> H+ [cytosol] + Phenylacetaldehyde [cytosol]

383. Phenylacetaldehyde reversible transport via proton symport (periplasm) (reversible)
   H+ [cytosol] + Phenylacetaldehyde [cytosol] -> H+ [periplasm] + Phenylacetaldehyde [periplasm]

384. L-phenylalanine reversible transport via proton symport (periplasm)
   H+ [periplasm] + L-Phenylalanine [periplasm] + 0.530876 prot_pool [cytosol] -> H+ [cytosol] + L-Phenylalanine [cytosol]
   Genes: pheP or aroP

385. L-phenylalanine reversible transport via proton symport (periplasm) (reversible)
   H+ [cytosol] + L-Phenylalanine [cytosol] + 0.530876 prot_pool [cytosol] -> H+ [periplasm] + L-Phenylalanine [periplasm]
   Genes: pheP or aroP

386. L-phenylalanine transport out (periplasm)
   L-Phenylalanine [cytosol] + 0.336955 prot_pool [cytosol] -> L-Phenylalanine [periplasm]
   Genes: yddG

387. Propanal transport via channel (periplasm)
   Propanal [cytosol] -> Propanal [periplasm]

388. Propanal transport via channel (periplasm) (reversible)
   Propanal [periplasm] -> Propanal [cytosol]

389. 3-phenylpropionate transport via proton symport, reversible (periplasm)
   H+ [periplasm] + Phenylpropanoate [periplasm] + 0.44437 prot_pool [cytosol] -> H+ [cytosol] + Phenylpropanoate [cytosol]
   Genes: hcaT

390. 3-phenylpropionate transport via proton symport, reversible (periplasm) (reversible)
   H+ [cytosol] + Phenylpropanoate [cytosol] + 0.44437 prot_pool [cytosol] -> H+ [periplasm] + Phenylpropanoate [periplasm]
   Genes: hcaT

391. L-proline transport via ABC system (periplasm)
   ATP [cytosol] + H2O [cytosol] + L-Proline [periplasm] + 4.12863 prot_pool [cytosol] -> ADP [cytosol] + H+ [cytosol] + Phosphate [cytosol] + L-Proline [cytosol]
   Genes: proV and proW and proX

392. L-proline reversible transport via proton symport (periplasm) (reversible)
   H+ [cytosol] + L-Proline [cytosol] + 0.536496 prot_pool [cytosol] -> H+ [periplasm] + L-Proline [periplasm]
   Genes: proP or proY

393. L-proline reversible transport via proton symport (periplasm)
   H+ [periplasm] + L-Proline [periplasm] + 0.536496 prot_pool [cytosol] -> H+ [cytosol] + L-Proline [cytosol]
   Genes: proP or proY

394. Na+/Proline-L symporter (periplasm)
   Sodium [periplasm] + L-Proline [periplasm] + 0.580598 prot_pool [cytosol] -> Sodium [cytosol] + L-Proline [cytosol]
   Genes: putP

395. Quinate transport (periplasm)
   Quinate [periplasm] -> Quinate [cytosol]

396. Quinate transport (periplasm) (reversible)
   Quinate [cytosol] -> Quinate [periplasm]

397. L-serine reversible transport via proton symport (periplasm)
   H+ [periplasm] + L-Serine [periplasm] + 0.501132 prot_pool [cytosol] -> H+ [cytosol] + L-Serine [cytosol]
   Genes: sdaC or tdcC

398. L-serine export via facilitated transport
   L-Serine [cytosol] + 0.345342 prot_pool [cytosol] -> L-Serine [periplasm]
   Genes: eamA

399. L-serine via sodium symport (periplasm)
   Sodium [periplasm] + L-Serine [periplasm] + 0.464509 prot_pool [cytosol] -> Sodium [cytosol] + L-Serine [cytosol]
   Genes: sstT

400. Spermidine transport via ABC system (periplasm), EC 3.6.3.31
   ATP [cytosol] + H2O [cytosol] + Spermidine [periplasm] + 166.166 prot_pool [cytosol] -> ADP [cytosol] + H+ [cytosol] + Phosphate [cytosol] + Spermidine [cytosol]
   Genes: (potD and potB and potC and potA) or (ydcV and ydcU and ydcT and ydcS)

401. Spermidine transport out via proton antiport (periplasm)
   H+ [periplasm] + Spermidine [cytosol] + 0.265331 prot_pool [cytosol] -> H+ [cytosol] + Spermidine [periplasm]
   Genes: mdtJ and mdtI

402. Thymidine transport in via proton symport (periplasm)
   H+ [periplasm] + Thymidine [periplasm] + 0.464487 prot_pool [cytosol] -> H+ [cytosol] + Thymidine [cytosol]
   Genes: nupG or nupC

403. Thymidine transport in via proton symport (periplasm) (reversible)
   H+ [cytosol] + Thymidine [cytosol] + 0.492949 prot_pool [cytosol] -> H+ [periplasm] + Thymidine [periplasm]
   Genes: xapB

404. Thymidine transport in via proton symport (periplasm)
   H+ [periplasm] + Thymidine [periplasm] + 0.492949 prot_pool [cytosol] -> H+ [cytosol] + Thymidine [cytosol]
   Genes: xapB

405. L-threonine transport via ABC system (periplasm)
   ATP [cytosol] + H2O [cytosol] + L-Threonine [periplasm] + 6.01886 prot_pool [cytosol] -> ADP [cytosol] + H+ [cytosol] + Phosphate [cytosol] + L-Threonine [cytosol]
   Genes: livM and livG and livJ and livH and livF

406. L-threonine efflux transport via proton antiport (periplasm)
   H+ [periplasm] + L-Threonine [cytosol] + 0.240107 prot_pool [cytosol] -> H+ [cytosol] + L-Threonine [periplasm]
   Genes: rhtA or rhtC

407. L-threonine reversible transport via proton symport (periplasm)
   H+ [periplasm] + L-Threonine [periplasm] + 0.522212 prot_pool [cytosol] -> H+ [cytosol] + L-Threonine [cytosol]
   Genes: tdcC

408. L-threonine  via sodium symport (periplasm)
   Sodium [periplasm] + L-Threonine [periplasm] + 0.464509 prot_pool [cytosol] -> Sodium [cytosol] + L-Threonine [cytosol]
   Genes: sstT

409. L-tryptophan reversible transport via proton symport (periplasm)
   H+ [periplasm] + L-Tryptophan [periplasm] + 0.473643 prot_pool [cytosol] -> H+ [cytosol] + L-Tryptophan [cytosol]
   Genes: mtr or tnaB or aroP

410. L-tryptophan reversible transport via proton symport (periplasm) (reversible)
   H+ [cytosol] + L-Tryptophan [cytosol] + 0.473643 prot_pool [cytosol] -> H+ [periplasm] + L-Tryptophan [periplasm]
   Genes: mtr or tnaB or aroP

411. L-tryptophan transport out (periplasm)
   L-Tryptophan [cytosol] + 0.336955 prot_pool [cytosol] -> L-Tryptophan [periplasm]
   Genes: yddG

412. L-tyrosine reversible transport via proton symport (periplasm)
   H+ [periplasm] + L-Tyrosine [periplasm] + 0.457468 prot_pool [cytosol] -> H+ [cytosol] + L-Tyrosine [cytosol]
   Genes: tyrP or aroP

413. L-tyrosine reversible transport via proton symport (periplasm) (reversible)
   H+ [cytosol] + L-Tyrosine [cytosol] + 0.457468 prot_pool [cytosol] -> H+ [periplasm] + L-Tyrosine [periplasm]
   Genes: tyrP or aroP

414. L-tyrosine transport out (periplasm)
   L-Tyrosine [cytosol] + 0.336955 prot_pool [cytosol] -> L-Tyrosine [periplasm]
   Genes: yddG

415. Uracil transport in via proton symport (periplasm)
   H+ [periplasm] + Uracil [periplasm] + 0.48141 prot_pool [cytosol] -> H+ [cytosol] + Uracil [cytosol]
   Genes: uraA or rutG

416. Uracil export via facillitated diffusion (periplasm)
   Uracil [cytosol] -> Uracil [periplasm]

417. Uridine transport in via proton symport (periplasm)
   H+ [periplasm] + Uridine [periplasm] + 0.464487 prot_pool [cytosol] -> H+ [cytosol] + Uridine [cytosol]
   Genes: nupG or nupC

418. Uridine transport in via proton symport (periplasm) (reversible)
   H+ [cytosol] + Uridine [cytosol] + 0.492949 prot_pool [cytosol] -> H+ [periplasm] + Uridine [periplasm]
   Genes: xapB

419. Uridine transport in via proton symport (periplasm)
   H+ [periplasm] + Uridine [periplasm] + 0.492949 prot_pool [cytosol] -> H+ [cytosol] + Uridine [cytosol]
   Genes: xapB

420. L-valine transport via ABC system (periplasm)
   ATP [cytosol] + H2O [cytosol] + L-Valine [periplasm] + 13.0678 prot_pool [cytosol] -> ADP [cytosol] + H+ [cytosol] + Phosphate [cytosol] + L-Valine [cytosol]
   Genes: livH and livM and livJ and livG and livF

421. L-valine transport out via proton antiport (periplasm)
   H+ [periplasm] + L-Valine [cytosol] + 0.407393 prot_pool [cytosol] -> H+ [cytosol] + L-Valine [periplasm]
   Genes: (ygaH and ygaZ) or yjeH

422. L-valine reversible transport via proton symport (periplasm)
   H+ [periplasm] + L-Valine [periplasm] + 0.493686 prot_pool [cytosol] -> H+ [cytosol] + L-Valine [cytosol]
   Genes: brnQ

423. Xanthine transport in via proton symport (periplasm)
   H+ [periplasm] + Xanthine [periplasm] + 0.522094 prot_pool [cytosol] -> H+ [cytosol] + Xanthine [cytosol]
   Genes: xanQ or xanP or uacT

424. Xanthine reversible transport (periplasm) (reversible)
   Xanthine [cytosol] -> Xanthine [periplasm]

425. Xanthine reversible transport (periplasm)
   Xanthine [periplasm] -> Xanthine [cytosol]

426. Xanthosine transport via proton symport (periplasm)
   H+ [periplasm] + Xanthosine [periplasm] + 0.492949 prot_pool [cytosol] -> H+ [cytosol] + Xanthosine [cytosol]
   Genes: xapB

427. Xanthosine transport via proton symport (periplasm) (reversible)
   H+ [cytosol] + Xanthosine [cytosol] + 0.492949 prot_pool [cytosol] -> H+ [periplasm] + Xanthosine [periplasm]
   Genes: xapB

Subsystem: Transport, Inner Membrane